# Lysine biosynthesis - Pectobacterium carotovorum subsp. carotovorum PC1
KEGG pathway pct00300
Organism: Pectobacterium carotovorum subsp. carotovorum PC1 (Prokaryotes > Bacteria > Enterobacteria > Pectobacterium)
Projected from a reference pathway through KEGG orthologs, so not all of it need apply to this organism.
Class: Metabolism > Amino acid metabolism

Lysine biosynthesis, succinyl-DAP pathway, aspartate => lysine (module M00016, complete in this genome):
(1) L-Aspartate => 4-Phospho-L-aspartate. ATP + L-Aspartate <=> ADP + 4-Phospho-L-aspartate (R00480, EC 2.7.2.4). Catalysed by aspartate kinase: PC1_3769; bifunctional aspartokinase / homoserine dehydrogenase 1: PC1_3668; bifunctional aspartokinase / homoserine dehydrogenase 2: PC1_0178.
(2) 4-Phospho-L-aspartate => L-Aspartate 4-semialdehyde. L-Aspartate 4-semialdehyde + Orthophosphate + NADP+ <=> 4-Phospho-L-aspartate + NADPH + H+ (R02291, EC 1.2.1.11). Catalysed by aspartate-semialdehyde dehydrogenase: PC1_3940.
(3) L-Aspartate 4-semialdehyde => (2S,4S)-4-Hydroxy-2,3,4,5-tetrahydrodipicolinate. L-Aspartate 4-semialdehyde + Pyruvate <=> (2S,4S)-4-Hydroxy-2,3,4,5-tetrahydrodipicolinate + H2O (R10147, EC 4.3.3.7). Catalysed by 4-hydroxy-tetrahydrodipicolinate synthase: PC1_3538, PC1_1139, PC1_0016.
(4) (2S,4S)-4-Hydroxy-2,3,4,5-tetrahydrodipicolinate => 2,3,4,5-Tetrahydrodipicolinate. 2,3,4,5-Tetrahydrodipicolinate + NAD+ + H2O <=> (2S,4S)-4-Hydroxy-2,3,4,5-tetrahydrodipicolinate + NADH + H+ (R04198, EC 1.17.1.8). Catalysed by 4-hydroxy-tetrahydrodipicolinate reductase: PC1_3649. Alternatively: 2,3,4,5-Tetrahydrodipicolinate + NADP+ + H2O <=> (2S,4S)-4-Hydroxy-2,3,4,5-tetrahydrodipicolinate + NADPH + H+ (R04199, EC 1.17.1.8). Catalysed by 4-hydroxy-tetrahydrodipicolinate reductase: PC1_3649.
(5) 2,3,4,5-Tetrahydrodipicolinate => N-Succinyl-2-L-amino-6-oxoheptanedioate. Succinyl-CoA + 2,3,4,5-Tetrahydrodipicolinate + H2O <=> CoA + N-Succinyl-2-L-amino-6-oxoheptanedioate (R04365, EC 2.3.1.117). Catalysed by 2,3,4,5-tetrahydropyridine-2,6-dicarboxylate N-succinyltransferase: PC1_0938.
(6) N-Succinyl-2-L-amino-6-oxoheptanedioate <=> N-Succinyl-LL-2,6-diaminoheptanedioate. N-Succinyl-LL-2,6-diaminoheptanedioate + 2-Oxoglutarate <=> N-Succinyl-2-L-amino-6-oxoheptanedioate + L-Glutamate (R04475, EC 2.6.1.17). Catalysed by acetylornithine/N-succinyldiaminopimelate aminotransferase: PC1_3854.
(7) N-Succinyl-LL-2,6-diaminoheptanedioate => LL-2,6-Diaminoheptanedioate. N-Succinyl-LL-2,6-diaminoheptanedioate + H2O <=> Succinate + LL-2,6-Diaminoheptanedioate (R02734, EC 3.5.1.18). Catalysed by succinyl-diaminopimelate desuccinylase: PC1_1169.
(8) LL-2,6-Diaminoheptanedioate <=> meso-2,6-Diaminoheptanedioate (R02735, EC 5.1.1.7). Catalysed by diaminopimelate epimerase: PC1_3975.
(9) meso-2,6-Diaminoheptanedioate => L-Lysine. meso-2,6-Diaminoheptanedioate <=> L-Lysine + CO2 (R00451, EC 4.1.1.20). Catalysed by diaminopimelate decarboxylase: PC1_3904, PC1_3486.

Further reactions:
meso-2,6-Diaminoheptanedioate => UDP-N-acetylmuramoyl-L-alanyl-gamma-D-glutamyl-meso-2,6-diaminopimelate. ATP + UDP-N-acetylmuramoyl-L-alanyl-D-glutamate + meso-2,6-Diaminoheptanedioate <=> ADP + Orthophosphate + UDP-N-acetylmuramoyl-L-alanyl-gamma-D-glutamyl-meso-2,6-diaminopimelate (R02788, EC 6.3.2.13). Catalysed by UDP-N-acetylmuramoyl-L-alanyl-D-glutamate--2,6-diaminopimelate ligase: PC1_3597.
UDP-N-acetylmuramoyl-L-alanyl-gamma-D-glutamyl-meso-2,6-diaminopimelate => UDP-N-acetylmuramoyl-L-alanyl-D-glutamyl-6-carboxy-L-lysyl-D-alanyl-D-alanine. ATP + UDP-N-acetylmuramoyl-L-alanyl-gamma-D-glutamyl-meso-2,6-diaminopimelate + D-Alanyl-D-alanine <=> ADP + Orthophosphate + UDP-N-acetylmuramoyl-L-alanyl-D-glutamyl-6-carboxy-L-lysyl-D-alanyl-D-alanine (R04617, EC 6.3.2.10). Catalysed by UDP-N-acetylmuramoyl-tripeptide--D-alanyl-D-alanine ligase: PC1_3596.
L-Homoserine <=> L-Aspartate 4-semialdehyde. L-Homoserine + NAD+ <=> L-Aspartate 4-semialdehyde + NADH + H+ (R01773, EC 1.1.1.3). Catalysed by bifunctional aspartokinase / homoserine dehydrogenase 1: PC1_3668; bifunctional aspartokinase / homoserine dehydrogenase 2: PC1_0178.
L-Homoserine <=> L-Aspartate 4-semialdehyde. L-Homoserine + NADP+ <=> L-Aspartate 4-semialdehyde + NADPH + H+ (R01775, EC 1.1.1.3). Catalysed by bifunctional aspartokinase / homoserine dehydrogenase 1: PC1_3668; bifunctional aspartokinase / homoserine dehydrogenase 2: PC1_0178.

Modules complete in this genome:
Lysine biosynthesis, succinyl-DAP pathway, aspartate => lysine (M00016)
